One subsystem of Path2Models BMID000000142679, a genome-scale metabolic model of Desulfomonile tiedjei (strain ATCC 49306 / DSM 6799 / DCB-1): 33 reactions and 88 genes.
The model assigns no subsystems; reactions are grouped by the KEGG pathway of their KEGG reaction, so a group may be only a fragment of its pathway. Arrows are two-way because the pipeline did not curate directions.

reaction | equation | compartment | EC | gene rule | PMID
ATP:D-fructose-6-phosphate 1-phosphotransferase | H(+) + D-fructofuranose 1,6-bisphosphate(4-) + ADP ⇌ ATP + beta-D-fructofuranose 6-phosphate(2-) | intracellular | 2.7.1.11 | Desti_1210 or Desti_2703 | -
D-Fructose-1,6-bisphosphate 1-phosphohydrolase | H2O + D-fructofuranose 1,6-bisphosphate(4-) ⇌ beta-D-fructofuranose 6-phosphate(2-) + phosphate | intracellular | 3.1.3.11 | Desti_1210 or Desti_2703 | -
3-Phosphoserine:2-oxoglutarate aminotransferase | 2-oxoglutarate + O-phospho-L-serine ⇌ 3-phospho-hydroxypyruvate + L-glutamate | intracellular | 2.6.1.52 | Desti_3348 | -
3-Phospho-D-glycerate:NAD+ 2-oxidoreductase | H(+) + NADH(2-) + 3-phospho-hydroxypyruvate ⇌ 3-phospho-D-glycerate + NAD(+) | intracellular | 1.1.1.95 | Desti_2382 | -
2-Phospho-D-glycerate 2,3-phosphomutase | 3-phospho-D-glycerate ⇌ 2-phospho-D-glycerate | intracellular | 5.4.2.1, 5.4.2.4 | Desti_1068 or Desti_1695 or Desti_2393 or Desti_3108 | -
2-phospho-D-glycerate hydro-lyase (phosphoenolpyruvate-forming) | H2O + phosphoenolpyruvate ⇌ 2-phospho-D-glycerate | intracellular | 4.2.1.11 | Desti_2741 | -
(S)-malate:NAD+ oxidoreductase | H(+) + NADH(2-) + oxaloacetate ⇌ NAD(+) + (S)-malate | intracellular | 1.1.1.299, 1.1.1.37, 1.1.1.38 | Desti_3839 | -
D-Glycerate:NAD+ 2-oxidoreductase | H(+) + NADH(2-) + 3-hydroxypyruvate ⇌ D-glycerate + NAD(+) | intracellular | 1.1.1.26, 1.1.1.29, 1.1.1.79, 1.1.1.81 | Desti_5526 | -
Formate:NAD+ oxidoreductase | formate + NAD(+) ⇌ NADH(2-) + CO(2) | intracellular | 1.2.1.2 | Desti_1804 or Desti_1805 or Desti_2314 or Desti_2315 or Desti_2754 or Desti_3177 or Desti_2930 | -
pyruvate:ferredoxin 2-oxidoreductase (CoA-acetylating) | H(+) + CO(2) + reduced ferredoxin + acetyl-CoA(4-) ⇌ CoA + oxidized ferredoxin + pyruvate | intracellular | 1.2.7.-, 1.2.7.1 | Desti_2540 or Desti_2541 or Desti_2542 or Desti_2543 or Desti_5623 or Desti_5624 or Desti_5625 or Desti_5626 or Desti_0240 or Desti_0751 or Desti_0752 or Desti_0755 or Desti_0756 or Desti_1340 or Desti_1341 or Desti_1342 or Desti_1343 or Desti_2141 or Desti_2378 | -
carbon-monoxide,water:ferredoxin oxidoreductase | CO(2) + reduced ferredoxin ⇌ oxidized ferredoxin + H2O + carbon monoxide(1+) | intracellular | 1.2.7.4 | Desti_0232 or Desti_0679 or Desti_0680 or Desti_1106 or Desti_1107 or Desti_1813 or Desti_1814 or Desti_1837 or Desti_2397 or Desti_4815 or Desti_5404 or Desti_5405 | -
carbon monoxide dehydrogenase/acetyl-CoA synthase (CODH/ACS) | H(+) + acetyl-CoA(4-) + 5,6,7,8-tetrahydromethanopterin(3-) ⇌ CoA + 5-methyl-5,6,7,8-tetrahydromethanopterin + carbon monoxide(1+) | intracellular | 1.2.7.4, 1.2.99.2, 2.1.1.245, 2.3.1.-, 2.3.1.169 | Desti_0230 or Desti_0232 or Desti_0679 or Desti_0680 or Desti_1106 or Desti_1107 or Desti_1813 or Desti_1814 or Desti_1837 or Desti_2397 or Desti_4815 or Desti_5404 or Desti_5405 or Desti_0231 | -
5-Methyl-5,6,7,8-tetrahydromethanopterin:2-mercaptoethanesulfonate 2-methyltransferas | 5,6,7,8-tetrahydromethanopterin(3-) + methyl-CoM(1-) ⇌ 5-methyl-5,6,7,8-tetrahydromethanopterin + coenzyme M | intracellular | 2.1.1.86 | Desti_0878 or Desti_5438 | -
Coenzyme B:coenzyme M:methanophenazine oxidoreductase | methanophenazine + coenzyme M + Coenzyme B ⇌ CoM-S-S-CoB(4-) + dihydromethanophenazine | intracellular | 1.8.98.1 | Desti_0008 or Desti_0009 or Desti_0010 or Desti_0169 or Desti_0171 or Desti_0172 or Desti_1915 or Desti_4258 or Desti_4259 or Desti_4260 or Desti_5029 | -
Methanol: coenzyme M methyltransferase | H2O + methyl-CoM(1-) ⇌ methanol + coenzyme M | intracellular | 2.1.1.246, 2.1.1.90 | Desti_2035 | -
Trimethylamine methyltransferase | methyl-CoM(1-) + dimethylaminium ⇌ trimethylamine + coenzyme M | intracellular | 2.1.1.247, 2.1.1.250 | Desti_2036 | -
monomethylamine:5-hydroxybenzimidazolylcobamide Co-methyltransferase | NH4(+) + methyl-CoM(1-) ⇌ methylammonium + coenzyme M | intracellular | 2.1.1.247, 2.1.1.248 | Desti_2036 | -
dimethylamine:5-hydroxybenzimidazolylcobamide Co-methyltransferase | coenzyme M + dimethylaminium ⇌ methylammonium + methyl-CoM(1-) | intracellular | 2.1.1.247, 2.1.1.249 | Desti_2036 | -
methanol:NAD+ oxidoreductase | H(+) + NADH(2-) + formaldehyde ⇌ methanol + NAD(+) | intracellular | 1.1.1.244 | Desti_2487 | -
Methanol:oxygen oxidereductase | hydrogen peroxide + formaldehyde ⇌ methanol + dioxygen | intracellular | 1.1.3.13 | Desti_2487 | -
methanol:ferricytochrome-c oxidoreductase | 2 H(+) + 2 ferrocytochrome c + formaldehyde ⇌ methanol + 2 ferricytochrome c | intracellular | 1.1.2.7 | Desti_2487 | -
ATP:pyruvate,water phosphotransferase | H2O + pyruvate + ATP ⇌ 2 H(+) + AMP + phosphoenolpyruvate + phosphate | intracellular | 2.7.9.2 | Desti_0395 or Desti_0829 or Desti_0830 or Desti_1171 or Desti_0534 | -
phosphate:oxaloacetate carboxy-lyase (adding phosphate;phosphoenolpyruvate-forming) | H(+) + oxaloacetate + phosphate ⇌ CO(2) + H2O + phosphoenolpyruvate | intracellular | 4.1.1.31 | Desti_0357 | -
formate:NADP+ oxidoreductase | formate + NADP(+) ⇌ CO(2) + NADPH | intracellular | 1.2.1.2, 1.2.1.43 | Desti_2930 or Desti_1804 or Desti_1805 or Desti_2314 or Desti_2315 or Desti_2754 or Desti_3177 | -
Formylmethanofuran:(acceptor) oxidoreductase | 4 H(+) + methanofuranate(4-) + CO(2) + AH2 ⇌ N-formylmethanofuran(5-) + H2O + an oxidized electron acceptor | intracellular | 1.2.99.5 | Desti_2211 | -
R08060 | N-formylmethanofuran(5-) + H2O ⇌ methanofuranate(4-) + formate | intracellular | 1.2.99.5 | Desti_2211 | -
acetyl-CoA:phosphate acetyltransferase | CoA + acetyl phosphate(2-) ⇌ acetyl-CoA(4-) + phosphate | intracellular | 2.3.1.8 | Desti_4396 or Desti_5202 or Desti_5569 | -
Acetate:CoA ligase (AMP-forming) | diphosphate(3-) + AMP + acetyl-CoA(4-) ⇌ CoA + acetate + ATP | intracellular | 6.2.1.1 | Desti_0219 or Desti_2345 or Desti_2348 or Desti_4164 | -
ATP:acetate phosphotransferase | acetyl phosphate(2-) + ADP ⇌ acetate + ATP | intracellular | 2.7.2.1, 2.7.2.15 | Desti_2532 or Desti_4395 or Desti_5570 | -
Hydrogen:Coenzyme F420 oxidoreductase | H(+) + reduced coenzyme F420 ⇌ H(+) + coenzyme gamma-F420-2(4-) + H2 | intracellular | 1.12.98.1 | Desti_1358 | -
L-Serine:glyoxylate aminotransferase | L-serine + glyoxylate ⇌ glycine + 3-hydroxypyruvate | intracellular | 2.6.1.45 | Desti_1316 or Desti_1040 | -
5,10-Methylenetetrahydrofolate:glycine hydroxymethyltransferase | (6R)-5,10-methylenetetrahydrofolate + H2O + glycine ⇌ L-serine + (6S)-5,6,7,8-tetrahydrofolate | intracellular | 2.1.2.1 | Desti_1040 or Desti_1461 | -
5,10-methylenetetrahydromethanopterin:glycine hydroxymethyltransferase | H2O + glycine + 5,10-methylenetetrahydromethanopterin(3-) ⇌ L-serine + 5,6,7,8-tetrahydromethanopterin(3-) | intracellular | 2.1.2.-, 2.1.2.1 | Desti_1040 | -

Subsystem: Methane metabolism